blankName (saracardoso/Metabolic_Models): Aminoacyl-tRNA biosynthesis
Organism: Homo sapiens
20 reactions and 20 genes.

reaction | equation | compartment | EC | gene rule | PMID
MAR05130 | ATP + tRNA(tyr) + tyrosine → AMP + L-tyrosyl-tRNA(tyr) + PPi | cytosol | 6.1.1.1 | YARS1 | -
MAR05131 | alanine + ATP + tRNA(ala) → AMP + L-alanyl-tRNA(ala) + PPi | cytosol | 6.1.1.7 | AARS1 | -
MAR05132 | arginine + ATP + tRNA(arg) → AMP + L-arginyl-tRNA(arg) + PPi | cytosol | 6.1.1.19 | RARS1 | -
MAR05133 | asparagine + ATP + tRNA(asn) → AMP + L-asparaginyl-tRNA(asn) + PPi | cytosol | 6.1.1.22 | NARS1 | -
MAR05134 | aspartate + ATP + tRNA(asp) → AMP + L-aspartyl-tRNA(asp) + PPi | cytosol | 6.1.1.12 | DARS1 | -
MAR05135 | ATP + cysteine + tRNA(cys) → AMP + L-cysteinyl-tRNA(cys) + PPi | cytosol | 6.1.1.16 | CARS1 | -
MAR05136 | ATP + glutamine + tRNA(gln) → AMP + L-glutaminyl-tRNA(gln) + PPi | cytosol | 6.1.1.18 | QARS1 | -
MAR05137 | ATP + glutamate + tRNA(glu) → AMP + L-glutamyl-tRNA(glu) + PPi | cytosol | 6.1.1.17 | EPRS1 | -
MAR05138 | ATP + glycine + tRNA(gly) → AMP + glycyl-tRNA(gly) + PPi | cytosol | 6.1.1.14 | GARS1 | -
MAR05139 | ATP + histidine + tRNA(his) → AMP + L-histidyl-tRNA(his) + PPi | cytosol | 6.1.1.21 | HARS1 | -
MAR05140 | ATP + isoleucine + tRNA(ile) → AMP + L-isoleucyl-tRNA(ile) + PPi | cytosol | 6.1.1.5 | IARS1 | -
MAR05141 | ATP + leucine + tRNA(leu) → AMP + L-leucyl-tRNA(leu) + PPi | cytosol | 6.1.1.4 | LARS1 | -
MAR05142 | ATP + lysine + tRNA(lys) → AMP + L-lysyl-tRNA(lys) + PPi | cytosol | 6.1.1.6 | KARS1 | -
MAR05143 | ATP + methionine + tRNA(met) → AMP + L-methionyl-tRNA(met) + PPi | cytosol | 6.1.1.10 | MARS1 | -
MAR05145 | ATP + phenylalanine + tRNA(phe) → AMP + L-phenylalanyl-tRNA(phe) + PPi | cytosol | 6.1.1.20 | FARSB and FARSA | -
MAR05146 | ATP + proline + tRNA(pro) → AMP + L-prolyl-tRNA(pro) + PPi | cytosol | 6.1.1.15 | EPRS1 | -
MAR05147 | ATP + serine + tRNA(ser) → AMP + L-seryl-tRNA(ser) + PPi | cytosol | 6.1.1.11 | SARS1 | -
MAR05148 | ATP + threonine + tRNA(thr) → AMP + L-threonyl-tRNA(thr) + PPi | cytosol | 6.1.1.3 | TARS1 | -
MAR05149 | ATP + tRNA(trp) + tryptophan → AMP + L-tryptophanyl-tRNA(trp) + PPi | cytosol | 6.1.1.2 | WARS1 | -
MAR05150 | ATP + tRNA(val) + valine → AMP + L-valyl-tRNA(val) + PPi | cytosol | 6.1.1.9 | VARS1 | -